1812935.7 (emmamglass/ProbioticsAndWomensHealth): Fatty Acid Degradation
Organism: Enterobacter roggenkampii
11 reactions and 19 genes.
The model file names no subsystems; reactions are grouped by the subsystem or pathway that their identifiers have in BiGG, VMH, KEGG or MetaCyc, so a group may be only a fragment of its pathway.
Gene identifiers with a prefix, such as ern:BFV67_21090, appear to be sequence matches in KEGG and can belong to other species.

1. cis,cis-3,6-Dodecadienoyl-CoA delta3-cis-delta2-trans-isomerase (rxn03254_c), EC 5.3.3.8
   cis,cis-3,6-Dodecadienoyl-CoA <=> trans,cis-Lauro-2,6-dienoyl-CoA  (cytosol)
   Genes: ern:BFV67_21090

2. primary_alcohol:NAD+ oxidoreductase (rxn05871_c), EC 1.1.1.1, 1.1.1.71
   1-Alcohol + NAD <=> NADH + H+ + RCHO  (cytosol)
   Genes: gfe:Gferi_05060 or reh:H16_B0517 or ern:BFV67_11150 or hya:HY04AAS1_1631 or trb:HB776_05105 or ern:BFV67_12530 or acac:EYQ97_13520 or reh:H16_B1699 or ern:BFV67_10290

3. Aldehyde:NAD+ oxidoreductase (rxn15053_c), EC 1.2.1.3, 1.2.1.5
   H2O + NAD + RCHO <=> Fatty acid + NADH + 2 H+  (cytosol)
   Genes: sld:T261_0279 or ern:BFV67_02710

4. Butanoyl-CoA:oxygen 2-oxidoreductase (rxn31412_c), EC 1.3.3.6, 1.3.8.1, 1.3.99.-
   FAD + Butyryl-CoA <=> FADH2 + Crotonyl-CoA  (cytosol)
   Genes: ern:BFV67_04140 or rop:ROP_26640

5. Probable Enoyl-Coa Hydratase/Isomerase (rxn34630_c), EC 4.2.1.-, 4.2.1.17, 4.2.1.55
   Crotonyl-CoA + H2O <=> (S)-3-Hydroxybutyryl-CoA  (cytosol)
   Genes: ern:BFV67_21090 or ern:BFV67_15595 or pset:THL1_3536 or dex:HWD60_13890 or ern:BFV67_09850

6. (S)-3-Hydroxybutanoyl-CoA 3-epimerase (rxn02345_c), EC 5.1.2.3
   (S)-3-Hydroxybutyryl-CoA <=> (R)-3-Hydroxybutanoyl-CoA  (cytosol)
   Genes: ern:BFV67_21090 or ern:BFV67_15595

7. Long-Chain-3-Hydroxyacyl-Coa Dehydrogenase (rxn27455_c), EC 1.1.1.211, 1.1.1.35
   NAD + (S)-3-Hydroxybutyryl-CoA <=> Acetoacetyl-CoA + NADH + H+  (cytosol)
   Genes: ern:BFV67_21090 or ern:BFV67_15595

8. Acetyl-Coa C-Acyltransferase, Putative / 3-Ketoacyl-Coa Thiolase, Putative (rxn31210_c), EC 2.3.1.9
   2 Acetyl-CoA <=> CoA + Acetoacetyl-CoA  (cytosol)
   Genes: ern:BFV67_17870

9. Lauroyl-CoA:(acceptor) 2,3-oxidoreductase (rxn31441_c), EC 1.3.3.6, 1.3.99.-, 1.3.99.13
   FADH2 + (2E)-Dodecenoyl-CoA => FAD + Lauroyl-CoA  (cytosol)
   Genes: ern:BFV67_04140 or rop:ROP_26640

10. Octanoyl-CoA:oxygen 2-oxidoreductase (rxn31439_c), EC 1.3.3.6, 1.3.99.-, 1.3.99.13
   FADH2 + (2E)-Octenoyl-CoA => FAD + Octanoyl-CoA  (cytosol)
   Genes: ern:BFV67_04140 or rop:ROP_26640

11. Decanoyl-CoA:(acceptor) 2,3-oxidoreductase (rxn31451_c), EC 1.3.3.6, 1.3.99.-, 1.3.99.13
   FADH2 + (2E)-Decenoyl-CoA => FAD + Decanoyl-CoA  (cytosol)
   Genes: ern:BFV67_04140 or rop:ROP_26640